Homo sapiens (matthiaskoenig/cy3sbml): NAD Metabolism
Organism: Homo sapiens
7 reactions.
The model file names no subsystems; reactions are grouped by the subsystem or pathway that their identifiers have in BiGG, VMH, KEGG or MetaCyc, so a group may be only a fragment of its pathway.

1. NADP nucleosidase (NADPN), EC 3.2.2.6
   H2O + Nicotinamide adenine dinucleotide phosphate → Nicotinamide + H+ + ADPribose 2'-phosphate  (cytosol)

2. R purine nucleoside - phosphorylase (PNP), EC 2.4.2, 2.4.2.1
   Phosphate + N-Ribosylnicotinamide ⇌ Nicotinamide + H+ + alpha-D-Ribose 1-phosphate  (cytosol)

3. Nucleotide phosphatase (NP1), EC 2.4.2.1
   H+ + alpha-D-Ribose 1-phosphate + Nicotinate → Nicotinate D-ribonucleoside + Phosphate  (cytosol)

4. Nicotinate D-ribonucleotide synthase (ATP) (NICRNS), EC 2.7.1.173
   Nicotinate D-ribonucleoside + ATP → Nicotinate D-ribonucleotide + H+ + ADP  (cytosol)

5. 5'-nucleotidase (NT5C), EC 3.1.3.-, 3.1.3.5
   H2O + Nicotinate D-ribonucleotide → Nicotinate D-ribonucleoside + Phosphate  (cytosol)

6. Nicotinate-mononucleotide adenylyltransferase (NADS2), EC 6.3.5.1
   H2O + ATP + L-Glutamine + Deamino-NAD+ → Diphosphate + L-Glutamate + H+ + Nicotinamide adenine dinucleotide + AMP  (cytosol)

7. Nicotinamide ribonucleotide phosphohydrolase (NMNHYD), EC 3.1.3.-, 3.1.3.5
   H2O + NMN → Phosphate + N-Ribosylnicotinamide  (cytosol)